A KEGG organism pathway
Organism: Marivirga harenae (Prokaryotes > Bacteria > Bacteroidota > Marivirga) (part 1 of 7)
Derived from the reference map by orthology, which does not show that the pathway is active here.

Reaction sequence 1
1) Palmitoyl-CoA <=> trans-Hexadec-2-enoyl-CoA. Palmitoyl-CoA + FAD <=> trans-Hexadec-2-enoyl-CoA + FADH2 (R01279, EC 1.3.3.6). Catalysed by acyl-CoA oxidase: Q3Y49_18395.
2) trans-Hexadec-2-enoyl-CoA <=> (S)-3-Hydroxyhexadecanoyl-CoA. (S)-3-Hydroxyhexadecanoyl-CoA <=> trans-Hexadec-2-enoyl-CoA + H2O (R04738, EC 4.2.1.17). Catalysed by enoyl-CoA hydratase: Q3Y49_11780.
3) (S)-3-Hydroxyhexadecanoyl-CoA <=> 3-Oxopalmitoyl-CoA. (S)-3-Hydroxyhexadecanoyl-CoA + NAD+ <=> 3-Oxopalmitoyl-CoA + NADH + H+ (R04737, EC 1.1.1.35). Catalysed by 3-hydroxyacyl-CoA dehydrogenase: Q3Y49_02320.
4) 3-Oxopalmitoyl-CoA <=> Tetradecanoyl-CoA + Acetyl-CoA. Tetradecanoyl-CoA + Acetyl-CoA <=> CoA + 3-Oxopalmitoyl-CoA (R03991, EC 2.3.1.16). Catalysed by acetyl-CoA acyltransferase: Q3Y49_02310.
5) Tetradecanoyl-CoA <=> trans-Tetradec-2-enoyl-CoA. Tetradecanoyl-CoA + FAD <=> trans-Tetradec-2-enoyl-CoA + FADH2 (R03990, EC 1.3.3.6). Catalysed by acyl-CoA oxidase: Q3Y49_18395.
6) trans-Tetradec-2-enoyl-CoA <=> (S)-3-Hydroxytetradecanoyl-CoA. (S)-3-Hydroxytetradecanoyl-CoA <=> trans-Tetradec-2-enoyl-CoA + H2O (R04740, EC 4.2.1.17). Catalysed by enoyl-CoA hydratase: Q3Y49_11780.
7) (S)-3-Hydroxytetradecanoyl-CoA <=> 3-Oxotetradecanoyl-CoA. (S)-3-Hydroxytetradecanoyl-CoA + NAD+ <=> 3-Oxotetradecanoyl-CoA + NADH (R04739, EC 1.1.1.35). Catalysed by 3-hydroxyacyl-CoA dehydrogenase: Q3Y49_02320.
8) 3-Oxotetradecanoyl-CoA <=> Lauroyl-CoA + Acetyl-CoA. Lauroyl-CoA + Acetyl-CoA <=> CoA + 3-Oxotetradecanoyl-CoA (R03858, EC 2.3.1.16). Catalysed by acetyl-CoA acyltransferase: Q3Y49_02310.
9) Lauroyl-CoA <=> 2-trans-Dodecenoyl-CoA. Lauroyl-CoA + FAD <=> 2-trans-Dodecenoyl-CoA + FADH2 (R03857, EC 1.3.3.6). Catalysed by acyl-CoA oxidase: Q3Y49_18395.
10) 2-trans-Dodecenoyl-CoA <=> (S)-3-Hydroxydodecanoyl-CoA. (S)-3-Hydroxydodecanoyl-CoA <=> 2-trans-Dodecenoyl-CoA + H2O (R04170, EC 4.2.1.17). Catalysed by enoyl-CoA hydratase: Q3Y49_11780.
11) (S)-3-Hydroxydodecanoyl-CoA <=> 3-Oxododecanoyl-CoA. (S)-3-Hydroxydodecanoyl-CoA + NAD+ <=> 3-Oxododecanoyl-CoA + NADH + H+ (R04741, EC 1.1.1.35). Catalysed by 3-hydroxyacyl-CoA dehydrogenase: Q3Y49_02320.
12) 3-Oxododecanoyl-CoA <=> Decanoyl-CoA + Acetyl-CoA. Decanoyl-CoA + Acetyl-CoA <=> CoA + 3-Oxododecanoyl-CoA (R04742, EC 2.3.1.16). Catalysed by acetyl-CoA acyltransferase: Q3Y49_02310.
13) Decanoyl-CoA <=> trans-Dec-2-enoyl-CoA. Decanoyl-CoA + FAD <=> trans-Dec-2-enoyl-CoA + FADH2 (R04754, EC 1.3.3.6). Catalysed by acyl-CoA oxidase: Q3Y49_18395.
14) trans-Dec-2-enoyl-CoA <=> (S)-Hydroxydecanoyl-CoA. (S)-Hydroxydecanoyl-CoA <=> trans-Dec-2-enoyl-CoA + H2O (R04744, EC 4.2.1.17). Catalysed by enoyl-CoA hydratase: Q3Y49_11780.
15) (S)-Hydroxydecanoyl-CoA <=> 3-Oxodecanoyl-CoA. (S)-Hydroxydecanoyl-CoA + NAD+ <=> 3-Oxodecanoyl-CoA + NADH + H+ (R04743, EC 1.1.1.35). Catalysed by 3-hydroxyacyl-CoA dehydrogenase: Q3Y49_02320.
16) 3-Oxodecanoyl-CoA <=> Octanoyl-CoA + Acetyl-CoA. Octanoyl-CoA + Acetyl-CoA <=> CoA + 3-Oxodecanoyl-CoA (R03778, EC 2.3.1.16). Catalysed by acetyl-CoA acyltransferase: Q3Y49_02310.
17) Octanoyl-CoA <=> trans-Oct-2-enoyl-CoA. Octanoyl-CoA + FAD <=> trans-Oct-2-enoyl-CoA + FADH2 (R03777, EC 1.3.3.6). Catalysed by acyl-CoA oxidase: Q3Y49_18395.
18) trans-Oct-2-enoyl-CoA <=> (S)-3-Hydroxyoctanoyl-CoA. (S)-3-Hydroxyoctanoyl-CoA <=> trans-Oct-2-enoyl-CoA + H2O (R04746, EC 4.2.1.17). Catalysed by enoyl-CoA hydratase: Q3Y49_11780.
19) (S)-3-Hydroxyoctanoyl-CoA <=> 3-Oxooctanoyl-CoA. (S)-3-Hydroxyoctanoyl-CoA + NAD+ <=> 3-Oxooctanoyl-CoA + NADH + H+ (R04745, EC 1.1.1.35). Catalysed by 3-hydroxyacyl-CoA dehydrogenase: Q3Y49_02320.
20) 3-Oxooctanoyl-CoA <=> Hexanoyl-CoA + Acetyl-CoA. Hexanoyl-CoA + Acetyl-CoA <=> CoA + 3-Oxooctanoyl-CoA (R04747, EC 2.3.1.16). Catalysed by acetyl-CoA acyltransferase: Q3Y49_02310.
21) Hexanoyl-CoA <=> trans-Hex-2-enoyl-CoA. Hexanoyl-CoA + FAD <=> trans-Hex-2-enoyl-CoA + FADH2 (R04751, EC 1.3.3.6). Catalysed by acyl-CoA oxidase: Q3Y49_18395.
22) trans-Hex-2-enoyl-CoA <=> (S)-Hydroxyhexanoyl-CoA. (S)-Hydroxyhexanoyl-CoA <=> trans-Hex-2-enoyl-CoA + H2O (R04749, EC 4.2.1.17). Catalysed by enoyl-CoA hydratase: Q3Y49_11780.
23) (S)-Hydroxyhexanoyl-CoA <=> 3-Oxohexanoyl-CoA. (S)-Hydroxyhexanoyl-CoA + NAD+ <=> 3-Oxohexanoyl-CoA + NADH + H+ (R04748, EC 1.1.1.35). Catalysed by 3-hydroxyacyl-CoA dehydrogenase: Q3Y49_02320.
24) 3-Oxohexanoyl-CoA <=> Butanoyl-CoA + Acetyl-CoA. Acetyl-CoA + Butanoyl-CoA <=> CoA + 3-Oxohexanoyl-CoA (R01177, EC 2.3.1.16, 2.3.1.9). Catalysed by acetyl-CoA C-acetyltransferase: Q3Y49_00860, Q3Y49_05105; acetyl-CoA acyltransferase: Q3Y49_02310.
25) Butanoyl-CoA <=> Crotonoyl-CoA. Butanoyl-CoA + FAD <=> FADH2 + Crotonoyl-CoA (R01175, EC 1.3.3.6). Catalysed by acyl-CoA oxidase: Q3Y49_18395.
26) Crotonoyl-CoA <=> (S)-3-Hydroxybutanoyl-CoA. (S)-3-Hydroxybutanoyl-CoA <=> Crotonoyl-CoA + H2O (R03026, EC 4.2.1.150, 4.2.1.17). Catalysed by enoyl-CoA hydratase: Q3Y49_11780; short-chain-enoyl-CoA hydratase: Q3Y49_09645.
27) (S)-3-Hydroxybutanoyl-CoA <=> Acetoacetyl-CoA. (S)-3-Hydroxybutanoyl-CoA + NAD+ <=> Acetoacetyl-CoA + NADH + H+ (R01975, EC 1.1.1.35). Catalysed by 3-hydroxyacyl-CoA dehydrogenase: Q3Y49_02320.
28) Acetoacetyl-CoA <=> Acetyl-CoA. 2 Acetyl-CoA <=> CoA + Acetoacetyl-CoA (R00238, EC 2.3.1.16, 2.3.1.9). Catalysed by acetyl-CoA C-acetyltransferase: Q3Y49_00860, Q3Y49_05105; acetyl-CoA acyltransferase: Q3Y49_02310.

Reaction sequence 2
1) Acetyl-CoA + Oxaloacetate <=> Citrate. Citrate + CoA <=> Acetyl-CoA + H2O + Oxaloacetate (R00351, EC 2.3.3.1). Catalysed by citrate synthase: Q3Y49_16315.
2) Citrate <=> Isocitrate. Citrate <=> cis-Aconitate + H2O (R01325, EC 4.2.1.3). Catalysed by aconitate hydratase: Q3Y49_12040, acnA (Q3Y49_16905). Then: Isocitrate <=> cis-Aconitate + H2O (R01900, EC 4.2.1.3). Catalysed by aconitate hydratase: Q3Y49_12040, acnA. Alternatively: Citrate <=> Isocitrate (R01324, EC 4.2.1.3). Catalysed by aconitate hydratase: Q3Y49_12040, acnA.
3) Isocitrate <=> 2-Oxoglutarate. Isocitrate + NADP+ <=> Oxalosuccinate + NADPH + H+ (R01899, EC 1.1.1.42). Catalysed by isocitrate dehydrogenase: Q3Y49_02030, Q3Y49_11330. Then: Oxalosuccinate <=> 2-Oxoglutarate + CO2 (R00268, EC 1.1.1.42). Catalysed by isocitrate dehydrogenase: Q3Y49_02030, Q3Y49_11330. Alternatively: Isocitrate + NADP+ <=> 2-Oxoglutarate + CO2 + NADPH + H+ (R00267, EC 1.1.1.42). Catalysed by isocitrate dehydrogenase: Q3Y49_02030, Q3Y49_11330.
4) 2-Oxoglutarate + Enzyme N6-(lipoyl)lysine => [Dihydrolipoyllysine-residue succinyltransferase] S-succinyldihydrolipoyllysine. 2-Oxoglutarate + Thiamin diphosphate <=> 3-Carboxy-1-hydroxypropyl-ThPP + CO2 (R00621, EC 1.2.4.2). Catalysed by 2-oxoglutarate dehydrogenase E1 component: Q3Y49_03200. Then: 3-Carboxy-1-hydroxypropyl-ThPP + Enzyme N6-(lipoyl)lysine <=> [Dihydrolipoyllysine-residue succinyltransferase] S-succinyldihydrolipoyllysine + Thiamin diphosphate (R03316, EC 1.2.4.2). Catalysed by 2-oxoglutarate dehydrogenase E1 component: Q3Y49_03200. Alternatively: 2-Oxoglutarate + Enzyme N6-(lipoyl)lysine <=> [Dihydrolipoyllysine-residue succinyltransferase] S-succinyldihydrolipoyllysine + CO2 (R01700, EC 1.2.4.2). Catalysed by 2-oxoglutarate dehydrogenase E1 component: Q3Y49_03200.
5) [Dihydrolipoyllysine-residue succinyltransferase] S-succinyldihydrolipoyllysine => Succinyl-CoA + Enzyme N6-(dihydrolipoyl)lysine. Succinyl-CoA + Enzyme N6-(dihydrolipoyl)lysine <=> CoA + [Dihydrolipoyllysine-residue succinyltransferase] S-succinyldihydrolipoyllysine (R02570, EC 2.3.1.61). Catalysed by 2-oxoglutarate dehydrogenase E2 component (dihydrolipoamide succinyltransferase): odhB (Q3Y49_03205), Q3Y49_13940.
6) Enzyme N6-(dihydrolipoyl)lysine <=> Enzyme N6-(lipoyl)lysine. Enzyme N6-(dihydrolipoyl)lysine + NAD+ <=> Enzyme N6-(lipoyl)lysine + NADH + H+ (R07618, EC 1.8.1.4). Catalysed by dihydrolipoyl dehydrogenase: lpdA (Q3Y49_03215), lpdA (Q3Y49_09610), Q3Y49_13525.
  Alternative to steps 4-5: 2-Oxoglutarate <=> Succinyl-CoA. 2 Reduced ferredoxin + Succinyl-CoA + CO2 + 2 H+ <=> 2 Oxidized ferredoxin + 2-Oxoglutarate + CoA (R01197, EC 1.2.7.11, 1.2.7.3). Catalysed by 2-oxoglutarate/2-oxoacid ferredoxin oxidoreductase subunit alpha: Q3Y49_14550; 2-oxoglutarate/2-oxoacid ferredoxin oxidoreductase subunit beta: Q3Y49_14555.
7) Succinyl-CoA <=> Succinate. ATP + Succinate + CoA <=> ADP + Orthophosphate + Succinyl-CoA (R00405, EC 6.2.1.5). Catalysed by succinyl-CoA synthetase alpha subunit: sucD (Q3Y49_17855); succinyl-CoA synthetase beta subunit: sucC (Q3Y49_13075).
8) Succinate <=> Fumarate. Quinone + Succinate <=> Hydroquinone + Fumarate (R02164, EC 1.3.5.1). Catalysed by succinate dehydrogenase flavoprotein subunit: Q3Y49_01815; succinate dehydrogenase iron-sulfur subunit: Q3Y49_01810; succinate dehydrogenase cytochrome b subunit: Q3Y49_01820.
9) Fumarate <=> (S)-Malate. (S)-Malate <=> Fumarate + H2O (R01082, EC 4.2.1.2). Catalysed by fumarate hydratase, class II: fumC (Q3Y49_06150).
10) (S)-Malate <=> Oxaloacetate. (S)-Malate + NAD+ <=> Oxaloacetate + NADH + H+ (R00342, EC 1.1.1.37). Catalysed by malate dehydrogenase: mdh (Q3Y49_16700).

Reaction sequence 3 (genes listed for only part of it)
1) GTP <=> Formamidopyrimidine nucleoside triphosphate. GTP + H2O <=> Formamidopyrimidine nucleoside triphosphate (R00428, EC 3.5.4.16). Catalysed by GTP cyclohydrolase IA: folE (Q3Y49_15880).
2) Formamidopyrimidine nucleoside triphosphate <=> 2,5-Diaminopyrimidine nucleoside triphosphate. Formamidopyrimidine nucleoside triphosphate + H2O <=> 2,5-Diaminopyrimidine nucleoside triphosphate + Formate (R05046, EC 3.5.4.16). Catalysed by GTP cyclohydrolase IA: folE.
3) 2,5-Diaminopyrimidine nucleoside triphosphate <=> 2,5-Diamino-6-(5'-triphosphoryl-3',4'-trihydroxy-2'-oxopentyl)-amino-4-oxopyrimidine (R05048, EC 3.5.4.16). Catalysed by GTP cyclohydrolase IA: folE.
4) 2,5-Diamino-6-(5'-triphosphoryl-3',4'-trihydroxy-2'-oxopentyl)-amino-4-oxopyrimidine <=> 7,8-Dihydroneopterin 3'-triphosphate. 7,8-Dihydroneopterin 3'-triphosphate + H2O <=> 2,5-Diamino-6-(5'-triphosphoryl-3',4'-trihydroxy-2'-oxopentyl)-amino-4-oxopyrimidine (R04639, EC 3.5.4.16). Catalysed by GTP cyclohydrolase IA: folE.
5) 7,8-Dihydroneopterin 3'-triphosphate <=> Dihydroneopterin phosphate. Reaction R04638. No gene is listed for this step.
6) Dihydroneopterin phosphate <=> 7,8-Dihydroneopterin. Reaction R04621. No gene is listed for this step.
  Alternative to steps 5-6: 7,8-Dihydroneopterin 3'-triphosphate <=> 7,8-Dihydroneopterin. 7,8-Dihydroneopterin 3'-triphosphate + 3 H2O <=> 7,8-Dihydroneopterin + 3 Orthophosphate (R04620, EC 3.1.3.1). Catalysed by alkaline phosphatase: Q3Y49_08280; alkaline phosphatase D: Q3Y49_01430.
7) 7,8-Dihydroneopterin <=> 6-(Hydroxymethyl)-7,8-dihydropterin. 7,8-Dihydroneopterin <=> Glycolaldehyde + 6-(Hydroxymethyl)-7,8-dihydropterin (R03504, EC 4.1.2.25). Catalysed by 7,8-dihydroneopterin aldolase/epimerase/oxygenase: folB (Q3Y49_17205).
8) 6-(Hydroxymethyl)-7,8-dihydropterin <=> 6-Hydroxymethyl-7,8-dihydropterin diphosphate. ATP + 6-(Hydroxymethyl)-7,8-dihydropterin <=> AMP + 6-Hydroxymethyl-7,8-dihydropterin diphosphate (R03503, EC 2.7.6.3). Catalysed by 2-amino-4-hydroxy-6-hydroxymethyldihydropteridine diphosphokinase: folK (Q3Y49_17810).
9) From the product of step 7: 6-(Hydroxymethyl)-7,8-dihydropterin <=> Dihydropteroate. 6-(Hydroxymethyl)-7,8-dihydropterin + 4-Aminobenzoate <=> Dihydropteroate + H2O (R03066, EC 2.5.1.15). Catalysed by dihydropteroate synthase: folP (Q3Y49_11770).
10) From the product of step 8: 6-Hydroxymethyl-7,8-dihydropterin diphosphate <=> Dihydropteroate. 6-Hydroxymethyl-7,8-dihydropterin diphosphate + 4-Aminobenzoate <=> Diphosphate + Dihydropteroate (R03067, EC 2.5.1.15). Catalysed by dihydropteroate synthase: folP.
11) Dihydropteroate <=> Dihydrofolate. ATP + Dihydropteroate + L-Glutamate <=> ADP + Orthophosphate + Dihydrofolate (R02237, EC 6.3.2.12, 6.3.2.17). Catalysed by dihydrofolate synthase / folylpolyglutamate synthase: Q3Y49_15655.
12) Dihydrofolate <=> Tetrahydrofolate. Tetrahydrofolate + NAD+ <=> Dihydrofolate + NADH + H+ (R00936, EC 1.5.1.3). Catalysed by dihydrofolate reductase: Q3Y49_17515. Alternatively: Tetrahydrofolate + NADP+ <=> Dihydrofolate + NADPH + H+ (R00939, EC 1.5.1.3). Catalysed by dihydrofolate reductase: Q3Y49_17515.

Reaction sequence 4
1) Pyruvate <=> (S)-2-Acetolactate. (S)-2-Acetolactate + CO2 <=> 2 Pyruvate (R00226, EC 2.2.1.6). Catalysed by acetolactate synthase I/II/III large subunit: ilvB (Q3Y49_01955); acetolactate synthase I/III small subunit: ilvN (Q3Y49_01950).
2) (S)-2-Acetolactate <=> 3-Hydroxy-3-methyl-2-oxobutanoic acid (R05071, EC 1.1.1.86). Catalysed by ketol-acid reductoisomerase: ilvC (Q3Y49_01945).
3) 3-Hydroxy-3-methyl-2-oxobutanoic acid => (R)-2,3-Dihydroxy-3-methylbutanoate. (R)-2,3-Dihydroxy-3-methylbutanoate + NADP+ <=> 3-Hydroxy-3-methyl-2-oxobutanoic acid + NADPH + H+ (R04440, EC 1.1.1.86). Catalysed by ketol-acid reductoisomerase: ilvC.
  Alternative to steps 2-3: (S)-2-Acetolactate => (R)-2,3-Dihydroxy-3-methylbutanoate. (R)-2,3-Dihydroxy-3-methylbutanoate + NADP+ <=> (S)-2-Acetolactate + NADPH + H+ (R04439, EC 1.1.1.86). Catalysed by ketol-acid reductoisomerase: ilvC.
4) (R)-2,3-Dihydroxy-3-methylbutanoate <=> 3-Methyl-2-oxobutanoic acid. (R)-2,3-Dihydroxy-3-methylbutanoate <=> 3-Methyl-2-oxobutanoic acid + H2O (R04441, EC 4.2.1.9). Catalysed by dihydroxy-acid dehydratase: ilvD (Q3Y49_01960).
5) 3-Methyl-2-oxobutanoic acid <=> L-Valine. L-Valine + 2-Oxoglutarate <=> 3-Methyl-2-oxobutanoic acid + L-Glutamate (R01214, EC 2.6.1.42). Catalysed by branched-chain amino acid aminotransferase: Q3Y49_01965, Q3Y49_12355, Q3Y49_15340, Q3Y49_16970.
6) New starting compound: 2-Oxobutanoate <=> (S)-2-Aceto-2-hydroxybutanoate. Pyruvate + 2-Oxobutanoate <=> (S)-2-Aceto-2-hydroxybutanoate + CO2 (R08648, EC 2.2.1.6). Catalysed by acetolactate synthase I/II/III large subunit: ilvB; acetolactate synthase I/III small subunit: ilvN.
7) (S)-2-Aceto-2-hydroxybutanoate <=> (R)-3-Hydroxy-3-methyl-2-oxopentanoate (R05069, EC 1.1.1.86). Catalysed by ketol-acid reductoisomerase: ilvC.
8) (R)-3-Hydroxy-3-methyl-2-oxopentanoate => (R)-2,3-Dihydroxy-3-methylpentanoate. (R)-2,3-Dihydroxy-3-methylpentanoate + NADP+ <=> (R)-3-Hydroxy-3-methyl-2-oxopentanoate + NADPH + H+ (R05068, EC 1.1.1.86). Catalysed by ketol-acid reductoisomerase: ilvC.
9) (R)-2,3-Dihydroxy-3-methylpentanoate <=> (S)-3-Methyl-2-oxopentanoic acid. (R)-2,3-Dihydroxy-3-methylpentanoate <=> (S)-3-Methyl-2-oxopentanoic acid + H2O (R05070, EC 4.2.1.9). Catalysed by dihydroxy-acid dehydratase: ilvD.
10) (S)-3-Methyl-2-oxopentanoic acid <=> L-Isoleucine. L-Isoleucine + 2-Oxoglutarate <=> (S)-3-Methyl-2-oxopentanoic acid + L-Glutamate (R02199, EC 2.6.1.42). Catalysed by branched-chain amino acid aminotransferase: Q3Y49_01965, Q3Y49_12355, Q3Y49_15340, Q3Y49_16970.

Reaction sequence 5
1) 5-Phospho-alpha-D-ribose 1-diphosphate + L-Glutamine <=> 5-Phosphoribosylamine. 5-Phosphoribosylamine + Diphosphate + L-Glutamate <=> L-Glutamine + 5-Phospho-alpha-D-ribose 1-diphosphate + H2O (R01072, EC 2.4.2.14). Catalysed by amidophosphoribosyltransferase: Q3Y49_08410.
2) 5-Phosphoribosylamine <=> 5'-Phosphoribosylglycinamide. ATP + 5-Phosphoribosylamine + Glycine <=> ADP + Orthophosphate + 5'-Phosphoribosylglycinamide (R04144, EC 6.3.4.13). Catalysed by phosphoribosylamine---glycine ligase: purD (Q3Y49_09755).
3) 5'-Phosphoribosylglycinamide <=> 5'-Phosphoribosyl-N-formylglycinamide. 10-Formyltetrahydrofolate + 5'-Phosphoribosylglycinamide <=> Tetrahydrofolate + 5'-Phosphoribosyl-N-formylglycinamide (R04325, EC 2.1.2.2). Catalysed by phosphoribosylglycinamide formyltransferase 1: purN (Q3Y49_05645).
4) 5'-Phosphoribosyl-N-formylglycinamide <=> 2-(Formamido)-N1-(5'-phosphoribosyl)acetamidine. ATP + 5'-Phosphoribosyl-N-formylglycinamide + L-Glutamine + H2O <=> ADP + Orthophosphate + 2-(Formamido)-N1-(5'-phosphoribosyl)acetamidine + L-Glutamate (R04463, EC 6.3.5.3). Catalysed by phosphoribosylformylglycinamidine synthase: purL (Q3Y49_14120).
5) 2-(Formamido)-N1-(5'-phosphoribosyl)acetamidine <=> Aminoimidazole ribotide. ATP + 2-(Formamido)-N1-(5'-phosphoribosyl)acetamidine <=> ADP + Orthophosphate + Aminoimidazole ribotide (R04208, EC 6.3.3.1). Catalysed by phosphoribosylformylglycinamidine cyclo-ligase: Q3Y49_07145.
6) Aminoimidazole ribotide <=> 5-Carboxyamino-1-(5-phospho-D-ribosyl)imidazole. ATP + Aminoimidazole ribotide + HCO3- <=> ADP + Orthophosphate + 5-Carboxyamino-1-(5-phospho-D-ribosyl)imidazole (R07404, EC 6.3.4.18). Catalysed by 5-(carboxyamino)imidazole ribonucleotide synthase: Q3Y49_06630.
7) 5-Carboxyamino-1-(5-phospho-D-ribosyl)imidazole <=> 1-(5-Phospho-D-ribosyl)-5-amino-4-imidazolecarboxylate (R07405, EC 5.4.99.18). Catalysed by 5-(carboxyamino)imidazole ribonucleotide mutase: purE (Q3Y49_06635).
8) 1-(5-Phospho-D-ribosyl)-5-amino-4-imidazolecarboxylate <=> 1-(5'-Phosphoribosyl)-5-amino-4-(N-succinocarboxamide)-imidazole. ATP + 1-(5-Phospho-D-ribosyl)-5-amino-4-imidazolecarboxylate + L-Aspartate <=> ADP + Orthophosphate + 1-(5'-Phosphoribosyl)-5-amino-4-(N-succinocarboxamide)-imidazole (R04591, EC 6.3.2.6). Catalysed by phosphoribosylaminoimidazole-succinocarboxamide synthase: Q3Y49_08835.
9) 1-(5'-Phosphoribosyl)-5-amino-4-(N-succinocarboxamide)-imidazole <=> 1-(5'-Phosphoribosyl)-5-amino-4-imidazolecarboxamide. 1-(5'-Phosphoribosyl)-5-amino-4-(N-succinocarboxamide)-imidazole <=> Fumarate + 1-(5'-Phosphoribosyl)-5-amino-4-imidazolecarboxamide (R04559, EC 4.3.2.2). Catalysed by adenylosuccinate lyase: purB (Q3Y49_11900).
10) 1-(5'-Phosphoribosyl)-5-amino-4-imidazolecarboxamide <=> 1-(5'-Phosphoribosyl)-5-formamido-4-imidazolecarboxamide. 10-Formyltetrahydrofolate + 1-(5'-Phosphoribosyl)-5-amino-4-imidazolecarboxamide <=> Tetrahydrofolate + 1-(5'-Phosphoribosyl)-5-formamido-4-imidazolecarboxamide (R04560, EC 2.1.2.3). Catalysed by phosphoribosylaminoimidazolecarboxamide formyltransferase / IMP cyclohydrolase: purH (Q3Y49_05655).
11) 1-(5'-Phosphoribosyl)-5-formamido-4-imidazolecarboxamide <=> IMP. IMP + H2O <=> 1-(5'-Phosphoribosyl)-5-formamido-4-imidazolecarboxamide (R01127, EC 3.5.4.10). Catalysed by phosphoribosylaminoimidazolecarboxamide formyltransferase / IMP cyclohydrolase: purH.

Reaction sequence 6
1) alpha-D-Glucose <=> alpha-D-Glucose 6-phosphate. ATP + alpha-D-Glucose <=> ADP + alpha-D-Glucose 6-phosphate (R01786, EC 2.7.1.2). Catalysed by glucokinase: Q3Y49_08520. Alternatively: Polyphosphate + alpha-D-Glucose <=> Polyphosphate + alpha-D-Glucose 6-phosphate (R02189, EC 2.7.1.63). Catalysed by polyphosphate glucokinase: Q3Y49_01730.
2) alpha-D-Glucose 6-phosphate <=> D-Fructose 6-phosphate (R13199, EC 5.3.1.9). Catalysed by glucose-6-phosphate isomerase: pgi (Q3Y49_11445); glucose/mannose-6-phosphate isomerase: Q3Y49_12820.
3) D-Fructose 6-phosphate <=> D-Fructose 1,6-bisphosphate. ATP + D-Fructose 6-phosphate <=> ADP + D-Fructose 1,6-bisphosphate (R00756, EC 2.7.1.11). Catalysed by 6-phosphofructokinase 1: pfkA (Q3Y49_08510), pfkA (Q3Y49_16435).
4) D-Fructose 1,6-bisphosphate <=> Glycerone phosphate + D-Glyceraldehyde 3-phosphate (R01068, EC 4.1.2.13). Catalysed by fructose-bisphosphate aldolase, class II: fbaA (Q3Y49_13015).
5) Glycerone phosphate <=> D-Glyceraldehyde 3-phosphate. D-Glyceraldehyde 3-phosphate <=> Glycerone phosphate (R01015, EC 5.3.1.1). Catalysed by triosephosphate isomerase (TIM): tpiA (Q3Y49_06725).
6) D-Glyceraldehyde 3-phosphate <=> 3-Phospho-D-glyceroyl phosphate. D-Glyceraldehyde 3-phosphate + Orthophosphate + NAD+ <=> 3-Phospho-D-glyceroyl phosphate + NADH + H+ (R01061, EC 1.2.1.12). Catalysed by glyceraldehyde 3-phosphate dehydrogenase (phosphorylating): gap (Q3Y49_17350).
7) 3-Phospho-D-glyceroyl phosphate <=> 3-Phospho-D-glycerate. ATP + 3-Phospho-D-glycerate <=> ADP + 3-Phospho-D-glyceroyl phosphate (R01512, EC 2.7.2.3). Catalysed by phosphoglycerate kinase: Q3Y49_11180.
8) 3-Phospho-D-glycerate <=> 2-Phospho-D-glycerate. 2-Phospho-D-glycerate <=> 3-Phospho-D-glycerate (R01518, EC 5.4.2.12). Catalysed by 2,3-bisphosphoglycerate-independent phosphoglycerate mutase: gpmI (Q3Y49_05365).
9) 2-Phospho-D-glycerate <=> Phosphoenolpyruvate. 2-Phospho-D-glycerate <=> Phosphoenolpyruvate + H2O (R00658, EC 4.2.1.11). Catalysed by enolase 1/2/3: eno (Q3Y49_09290).
10) Phosphoenolpyruvate <=> Pyruvate. ATP + Pyruvate <=> ADP + Phosphoenolpyruvate (R00200, EC 2.7.1.40). Catalysed by pyruvate kinase: pyk (Q3Y49_11525).

Reaction sequence 7
1) L-Glutamate <=> L-Glutamyl-tRNA(Glu). tRNA(Glu) + L-Glutamate + ATP <=> L-Glutamyl-tRNA(Glu) + Diphosphate + AMP (R05578, EC 6.1.1.17). Catalysed by glutamyl-tRNA synthetase: gltX (Q3Y49_04910).
2) L-Glutamyl-tRNA(Glu) <=> (S)-4-Amino-5-oxopentanoate. L-Glutamyl-tRNA(Glu) + NADPH + H+ <=> (S)-4-Amino-5-oxopentanoate + tRNA(Glu) + NADP+ (R04109, EC 1.2.1.70). Catalysed by glutamyl-tRNA reductase: hemA (Q3Y49_02590).
3) (S)-4-Amino-5-oxopentanoate <=> 5-Aminolevulinate. 5-Aminolevulinate <=> (S)-4-Amino-5-oxopentanoate (R02272, EC 5.4.3.8). Catalysed by glutamate-1-semialdehyde 2,1-aminomutase: hemL (Q3Y49_00380).
4) 5-Aminolevulinate <=> Porphobilinogen. 2 5-Aminolevulinate <=> Porphobilinogen + 2 H2O (R00036, EC 4.2.1.24). Catalysed by porphobilinogen synthase: hemB (Q3Y49_01645).
5) Porphobilinogen <=> Hydroxymethylbilane. 4 Porphobilinogen + H2O <=> Hydroxymethylbilane + 4 Ammonia (R00084, EC 2.5.1.61). Catalysed by hydroxymethylbilane synthase: hemC (Q3Y49_04625).
6) Hydroxymethylbilane <=> Uroporphyrinogen III. Hydroxymethylbilane <=> Uroporphyrinogen III + H2O (R03165, EC 4.2.1.75). Catalysed by uroporphyrinogen-III synthase: Q3Y49_06495.
7) Uroporphyrinogen III <=> Coproporphyrinogen III. Uroporphyrinogen III <=> Coproporphyrinogen III + 4 CO2 (R03197, EC 4.1.1.37). Catalysed by uroporphyrinogen decarboxylase: hemE (Q3Y49_07055).
8) Coproporphyrinogen III <=> Protoporphyrinogen IX. Coproporphyrinogen III + Oxygen <=> Protoporphyrinogen IX + 2 CO2 + 2 H2O (R03220, EC 1.3.3.3). Catalysed by coproporphyrinogen III oxidase: hemF (Q3Y49_10820). Alternatively: Coproporphyrinogen III + 2 S-Adenosyl-L-methionine <=> Protoporphyrinogen IX + 2 CO2 + 2 L-Methionine + 2 5'-Deoxyadenosine (R06895, EC 1.3.98.3). Catalysed by oxygen-independent coproporphyrinogen III oxidase: hemN (Q3Y49_02005).
9) Protoporphyrinogen IX <=> Protoporphyrin. Protoporphyrinogen IX + 3 Acceptor <=> Protoporphyrin + 3 Reduced acceptor (R12605, EC 1.3.99.-). Catalysed by protoporphyrinogen IX oxidase: Q3Y49_09915.
10) Protoporphyrin <=> Heme. Protoporphyrin + Fe2+ <=> Heme + 2 H+ (R00310, EC 4.98.1.1). Catalysed by protoporphyrin/coproporphyrin ferrochelatase: hemH (Q3Y49_06710).

Reaction sequence 8
1) 5-Phospho-alpha-D-ribose 1-diphosphate <=> 1-(5-Phospho-D-ribosyl)-ATP. 1-(5-Phospho-D-ribosyl)-ATP + Diphosphate <=> ATP + 5-Phospho-alpha-D-ribose 1-diphosphate (R01071, EC 2.4.2.17). Catalysed by ATP phosphoribosyltransferase: hisG (Q3Y49_17280).
2) 1-(5-Phospho-D-ribosyl)-ATP <=> Phosphoribosyl-AMP. 1-(5-Phospho-D-ribosyl)-ATP + H2O <=> Phosphoribosyl-AMP + Diphosphate (R04035, EC 3.6.1.31). Catalysed by phosphoribosyl-AMP cyclohydrolase / phosphoribosyl-ATP pyrophosphohydrolase: hisIE (Q3Y49_10700).
3) Phosphoribosyl-AMP <=> 5-(5-Phospho-D-ribosylaminoformimino)-1-(5-phosphoribosyl)-imidazole-4-carboxamide. Phosphoribosyl-AMP + H2O <=> 5-(5-Phospho-D-ribosylaminoformimino)-1-(5-phosphoribosyl)-imidazole-4-carboxamide (R04037, EC 3.5.4.19). Catalysed by phosphoribosyl-AMP cyclohydrolase / phosphoribosyl-ATP pyrophosphohydrolase: hisIE.
4) 5-(5-Phospho-D-ribosylaminoformimino)-1-(5-phosphoribosyl)-imidazole-4-carboxamide <=> N-(5'-Phospho-D-1'-ribulosylformimino)-5-amino-1-(5''-phospho-D-ribosyl)-4-imidazolecarboxamide (R04640, EC 5.3.1.16). Catalysed by phosphoribosylformimino-5-aminoimidazole carboxamide ribotide isomerase: Q3Y49_03655, hisA (Q3Y49_10690).
5) N-(5'-Phospho-D-1'-ribulosylformimino)-5-amino-1-(5''-phospho-D-ribosyl)-4-imidazolecarboxamide <=> D-erythro-1-(Imidazol-4-yl)glycerol 3-phosphate. N-(5'-Phospho-D-1'-ribulosylformimino)-5-amino-1-(5''-phospho-D-ribosyl)-4-imidazolecarboxamide + L-Glutamine <=> D-erythro-1-(Imidazol-4-yl)glycerol 3-phosphate + 1-(5'-Phosphoribosyl)-5-amino-4-imidazolecarboxamide + L-Glutamate (R04558, EC 4.3.2.10). Catalysed by imidazole glycerol-phosphate synthase subunit HisF: hisF (Q3Y49_10695); imidazole glycerol-phosphate synthase subunit HisH: hisH (Q3Y49_10685).
6) D-erythro-1-(Imidazol-4-yl)glycerol 3-phosphate <=> 3-(Imidazol-4-yl)-2-oxopropyl phosphate. D-erythro-1-(Imidazol-4-yl)glycerol 3-phosphate <=> 3-(Imidazol-4-yl)-2-oxopropyl phosphate + H2O (R03457, EC 4.2.1.19). Catalysed by imidazoleglycerol-phosphate dehydratase / histidinol-phosphatase: hisB (Q3Y49_11460).
7) 3-(Imidazol-4-yl)-2-oxopropyl phosphate <=> L-Histidinol phosphate. L-Histidinol phosphate + 2-Oxoglutarate <=> 3-(Imidazol-4-yl)-2-oxopropyl phosphate + L-Glutamate (R03243, EC 2.6.1.9). Catalysed by histidinol-phosphate aminotransferase: Q3Y49_04870, hisC (Q3Y49_17290).
8) L-Histidinol phosphate <=> L-Histidinol. L-Histidinol phosphate + H2O <=> L-Histidinol + Orthophosphate (R03013, EC 3.1.3.15). Catalysed by imidazoleglycerol-phosphate dehydratase / histidinol-phosphatase: hisB.
9) L-Histidinol <=> L-Histidinal. L-Histidinol + NAD+ <=> L-Histidinal + NADH + H+ (R03012, EC 1.1.1.23). Catalysed by histidinol dehydrogenase: hisD (Q3Y49_17285).
10) L-Histidinal <=> L-Histidine. L-Histidinal + H2O + NAD+ <=> L-Histidine + NADH + H+ (R01163, EC 1.1.1.23). Catalysed by histidinol dehydrogenase: hisD.

Reaction sequence 9
1) L-Aspartate <=> 4-Phospho-L-aspartate. ATP + L-Aspartate <=> ADP + 4-Phospho-L-aspartate (R00480, EC 2.7.2.4). Catalysed by aspartate kinase: Q3Y49_04465, Q3Y49_08300; bifunctional aspartokinase / homoserine dehydrogenase 1: thrA (Q3Y49_02695).
2) 4-Phospho-L-aspartate <=> L-Aspartate 4-semialdehyde. L-Aspartate 4-semialdehyde + Orthophosphate + NADP+ <=> 4-Phospho-L-aspartate + NADPH + H+ (R02291, EC 1.2.1.11). Catalysed by aspartate-semialdehyde dehydrogenase: Q3Y49_05380.
3) L-Aspartate 4-semialdehyde <=> (2S,4S)-4-Hydroxy-2,3,4,5-tetrahydrodipicolinate. L-Aspartate 4-semialdehyde + Pyruvate <=> (2S,4S)-4-Hydroxy-2,3,4,5-tetrahydrodipicolinate + H2O (R10147, EC 4.3.3.7). Catalysed by 4-hydroxy-tetrahydrodipicolinate synthase: dapA (Q3Y49_12700).
4) (2S,4S)-4-Hydroxy-2,3,4,5-tetrahydrodipicolinate <=> 2,3,4,5-Tetrahydrodipicolinate. 2,3,4,5-Tetrahydrodipicolinate + NAD+ + H2O <=> (2S,4S)-4-Hydroxy-2,3,4,5-tetrahydrodipicolinate + NADH + H+ (R04198, EC 1.17.1.8). Catalysed by 4-hydroxy-tetrahydrodipicolinate reductase: dapB (Q3Y49_11930). Alternatively: 2,3,4,5-Tetrahydrodipicolinate + NADP+ + H2O <=> (2S,4S)-4-Hydroxy-2,3,4,5-tetrahydrodipicolinate + NADPH + H+ (R04199, EC 1.17.1.8). Catalysed by 4-hydroxy-tetrahydrodipicolinate reductase: dapB.
5) 2,3,4,5-Tetrahydrodipicolinate <=> LL-2,6-Diaminoheptanedioate. LL-2,6-Diaminoheptanedioate + 2-Oxoglutarate <=> 2,3,4,5-Tetrahydrodipicolinate + L-Glutamate + H2O (R07613, EC 2.6.1.83). Catalysed by LL-diaminopimelate aminotransferase: Q3Y49_15770.
6) LL-2,6-Diaminoheptanedioate <=> meso-2,6-Diaminoheptanedioate (R02735, EC 5.1.1.7). Catalysed by diaminopimelate epimerase: dapF (Q3Y49_07695).

This pathway is Metabolic pathways - Marivirga harenae.
KEGG pathway mhaa01100
Class: Pathway map
